AGORA2 Blautia nov ERR2230099: Plant polysaccharide degradation
Organism: Blautia nov ERR2230099
5 reactions and 6 genes.

1. a-galactosidase (stachyose), EC 3.2.1.22
   H2O + Stachyose <=> D-Galactose + Raffinose  (cytosol)
   Genes: ERR2230099.contigs.RAST.CDS.1825

2. Raffinose galactohydrolase, EC 3.2.1.22
   H2O + Raffinose => D-Galactose + Sucrose  (cytosol)
   Genes: ERR2230099.contigs.RAST.CDS.1825

3. sucrose hydrolyzing enzyme, EC 3.2.1.26
   H2O + Sucrose => D-Fructose + D-glucose  (cytosol)
   Genes: ERR2230099.contigs.RAST.CDS.90 or ERR2230099.contigs.RAST.CDS.1245

4. raffinose hydrolyzing enzyme, EC 3.2.1.26
   H2O + Raffinose => D-Fructose + Melibiose  (cytosol)
   Genes: ERR2230099.contigs.RAST.CDS.2577 or ERR2230099.contigs.RAST.CDS.2779 or ERR2230099.contigs.RAST.CDS.1487

5. a-galactosidase (melibiose), EC 3.2.1.22
   H2O + Melibiose => D-Galactose + D-glucose  (cytosol)
   Genes: ERR2230099.contigs.RAST.CDS.1825